Phenylalanine, tyrosine and tryptophan biosynthesis in Erysipelatoclostridium sp. An173
Subsystem of 1965571.0 (lanl/friendlyNets), a genome-scale metabolic model of Erysipelatoclostridium sp. An173. It holds 21 reactions and 17 genes.
The model file names no subsystems; reactions are grouped by the subsystem or pathway that their identifiers have in BiGG, VMH, KEGG or MetaCyc, so a group may be only a fragment of its pathway.

1. ATP:shikimate 3-phosphotransferase, EC 2.7.1.71
   Shikimate + ATP -> 3-phosphoshikimate + ADP + H+  (cytosol)
   Genes: WP_087373097.1

2. Phosphoenolpyruvate:3-phosphoshikimate 5-O-(1-carboxyvinyl)-transferase, EC 2.5.1.19
   Phosphoenolpyruvate + 3-phosphoshikimate <-> Phosphate + 5-O--1-Carboxyvinyl-3-phosphoshikimate  (cytosol)
   Genes: WP_087373091.1

3. 5-O-(1-Carboxyvinyl)-3-phosphoshikimate phosphate-lyase (chorismate-forming), EC 4.2.3.5
   5-O--1-Carboxyvinyl-3-phosphoshikimate -> Phosphate + Chorismate  (cytosol)
   Genes: WP_087299245.1

4. Chorismate pyruvate-lyase (amino-accepting), EC 4.1.3.27
   Chorismate + L-Glutamine -> Anthranilate + Pyruvate + L-Glutamate + H+  (cytosol)
   Genes: WP_087370796.1 and WP_087370799.1

5. N-(5-Phospho-D-ribosyl)anthranilate:pyrophosphate phosphoribosyl-transferase, EC 2.4.2.18
   Anthranilate + PRPP -> PPi + H+ + N-5-phosphoribosyl-anthranilate  (cytosol)
   Genes: WP_087370803.1

6. N-(5-Phospho-beta-D-ribosyl)anthranilate ketol-isomerase, EC 5.3.1.24
   N-5-phosphoribosyl-anthranilate <-> 1-(2-carboxyphenylamino)-1-deoxyribulose 5-phosphate  (cytosol)
   Genes: WP_087370810.1

7. 1-(2-Carboxyphenylamino)-1-deoxy-D-ribulose-5-phosphate carboxy-lyase(cyclizing), EC 4.1.1.48
   H+ + 1-(2-carboxyphenylamino)-1-deoxyribulose 5-phosphate -> H2O + CO2 + Indoleglycerol phosphate  (cytosol)
   Genes: WP_087370807.1

8. (1S,2R)-1-C-(indol-3-yl)glycerol 3-phosphate D-glyceraldehyde-3-phosphate-lyase, EC 4.1.2.8, 4.2.1.20
   Indoleglycerol phosphate <-> Glyceraldehyde3-phosphate + indol  (cytosol)
   Genes: WP_087299395.1 and WP_087299397.1

9. L-serine hydro-lyase (adding indole; L-tryptophan-forming), EC 4.2.1.122, 4.2.1.20
   L-Serine + indol -> L-Tryptophan + H2O  (cytosol)
   Genes: WP_087299395.1 and WP_087299397.1

10. Chorismate pyruvatemutase, EC 5.4.99.5
   Chorismate -> Prephenate  (cytosol)
   Genes: WP_087373094.1 or WP_087373094.1

11. Prephenate:NAD+ oxidoreductase(decarboxylating), EC 1.3.1.12
   Prephenate + NAD -> p-hydroxyphenylpyruvate + NADH + CO2  (cytosol)
   Genes: WP_087299821.1 or WP_087373091.1

12. Prephenate:NADP+ oxidoreductase(decarboxylating), EC 1.3.1.13
   NADP + Prephenate -> NADPH + CO2 + p-hydroxyphenylpyruvate  (cytosol)
   Genes: WP_087299821.1

13. prephenate hydro-lyase (decarboxylating; phenylpyruvate-forming), EC 4.2.1.51, 4.2.1.91
   H+ + Prephenate -> Phenylpyruvate + H2O + CO2  (cytosol)
   Genes: WP_087373094.1 or WP_087373094.1

14. chorismate pyruvate-lyase (amino-accepting; anthranilate-forming), EC 4.1.3.27
   NH3 + Chorismate -> H2O + Pyruvate + H+ + Anthranilate  (cytosol)
   Genes: WP_087370796.1 and WP_087370799.1

15. Shikimate:NADP+ 3-oxidoreductase, EC 1.1.1.25, 1.1.1.282
   NADP + Shikimate <-> 3-Dehydroshikimate + NADPH + H+  (cytosol)
   Genes: WP_087372320.1

16. shikimate:NAD+ 3-oxidoreductase, EC 1.1.1.-, 1.1.1.282
   NAD + Shikimate <-> NADH + H+ + 3-Dehydroshikimate  (cytosol)
   Genes: WP_087372320.1

17. L-quinate:NAD+ 3-oxidoreductase, EC 1.1.1.24, 1.1.1.282
   Quinate + NAD <-> NADH + H+ + 5-Dehydroquinate  (cytosol)
   Genes: WP_087372320.1

18. 3-Dehydroquinate hydro-lyase, EC 4.2.1.10
   5-Dehydroquinate -> H2O + 3-Dehydroshikimate  (cytosol)
   Genes: WP_087300023.1

19. L-quinate:NADP+ 3-oxidoreductase, EC 1.1.1.282
   NADP + Quinate <-> NADPH + H+ + 5-Dehydroquinate  (cytosol)
   Genes: WP_087372320.1

20. Phosphoenolpyruvate:D-erythrose-4-phosphate C-(1-carboxyvinyl)transferase (phosphate hydrolysing, 2-carboxy-2-oxoethyl-forming), EC 2.5.1.54, 4.1.2.15
   H2O + Phosphoenolpyruvate + D-Erythrose4-phosphate -> Phosphate + DAHP  (cytosol)
   Genes: WP_239404247.1 or WP_087373083.1

21. 2-Dehydro-3-deoxy-D-arabino-heptonate 7-phosphate phosphate-lyase (cyclyzing), EC 4.2.3.4
   DAHP -> 5-Dehydroquinate + Phosphate  (cytosol)
   Genes: WP_087373088.1